Methionine and cysteine metabolism in Escherichia coli P0299483 3
Subsystem of AGORA2 Escherichia coli P0299483 3, a genome-scale metabolic model of Escherichia coli P0299483 3, version 2.01. It holds 22 reactions and 23 genes.

1. homoserine O-succinyltransferase (HSST), EC 2.3.1.46
   L-homoserine + Succinyl-CoA -> Coenzyme A + O-Succinyl-L-homoserine  (cytosol)
   Genes: 1125650.3.4474.peg

2. O-succinylhomoserine lyase reversible (SHSL1r), EC 4.2.99.9
   L-cysteine + O-Succinyl-L-homoserine <-> L-cystathionine + proton + Succinate  (cytosol)
   Genes: ECP02994833_RS02480

3. cystathionine b-lyase (CYSTL), EC 4.4.1.8
   L-cystathionine + Water -> L-homocysteine + Ammonium + Pyruvate  (cytosol)
   Genes: 1125650.3.3493_18.peg

4. Cystathionine Beta-Synthase (CYSTS), EC 4.2.1.22
   L-homocysteine + L-serine -> L-cystathionine + Water  (cytosol)
   Genes: 1125650.3.2822_5.peg or 1125650.3.2829_5.peg

5. homocysteine S-methyltransferase (HCYSMT), EC 2.1.1.10
   S-Adenosyl-L-methionine + L-homocysteine -> S-Adenosyl-L-homocysteine + proton + L-methionine  (cytosol)
   Genes: 1125650.3.576.peg

6. Methyltransferase (5MTHCYST), EC 2.1.1.-
   5 Methyltetrahydropteroyltri L glutamate + S-Adenosyl-L-homocysteine + proton <-> S-Adenosyl-L-methionine + Tetrahydropteroyltri L glutamate  (cytosol)
   Genes: ECP02994833_RS03010

7. S-adenosylhomocysteine nucleosidase reversible (AHCYSNS_r), EC 3.2.2.9
   S-Adenosyl-L-homocysteine + Water <-> Adenine + S-Ribosyl-L-homocysteine  (cytosol)
   Genes: ECP02994833_RS21250 and ECP02994833_RS21250

8. S-ribosylhomocysteine cleavage enzyme (RHCCE), EC 4.4.1.21
   S-Ribosyl-L-homocysteine -> 4,5-dihydroxy-2,3-pentanedione + L-homocysteine  (cytosol)
   Genes: ECP02994833_RS08725

9. Homocysteine Methyltransferase (HCYSMT2), EC 2.1.1.10
   L-homocysteine + S-Methyl-L-methionine -> proton + 2 L-methionine  (cytosol)
   Genes: ECP02994833_RS20590

10. Methionine Adenosyltransferase (METAT), EC 2.5.1.6
   ATP + Water + L-methionine -> S-Adenosyl-L-methionine + hydrogenphosphate + Diphosphate  (cytosol)
   Genes: ECP02994833_RS07405

11. L-methionine-S-oxide reductase, reversible (METSOXR1r), EC 1.8.4.13, 1.8.4.14
   L-Methionine Sulfoxide + Reduced thioredoxin <-> Water + L-methionine + Oxidized thioredoxin  (cytosol)
   Genes: ECP02994833_RS00835

12. cysteine synthase (Thiosulfate) (CYSS3r), EC 2.5.1.47
   O-Acetyl-L-serine + Reduced thioredoxin + thiosulfate(2-) <-> Acetate + L-cysteine + proton + Sulfite + Oxidized thioredoxin  (cytosol)
   Genes: ECP02994833_RS10070

13. Cysteine Desulfhydrase (CYSDS), EC 4.4.1.1
   L-cysteine + Water -> Hydrogen sulfide + Ammonium + Pyruvate  (cytosol)
   Genes: ECP02994833_RS06965

14. cysteine synthase (CYSS), EC 2.5.1.47
   O-Acetyl-L-serine + Hydrogen sulfide -> Acetate + L-cysteine + proton  (cytosol)
   Genes: 1125650.3.2822_5.peg or 1125650.3.2829_5.peg

15. O-Acetyl-L-homoserine succinate-lyase (adding cysteine) (METB1), EC 2.5.1.48
   O-Acetyl-L-homoserine + L-cysteine -> Acetate + L-cystathionine + proton  (cytosol)
   Genes: 1125650.3.4441.peg

16. Methionine Synthase (METS), EC 2.1.1.13
   5-Methyltetrahydrofolate + L-homocysteine -> proton + L-methionine + 5,6,7,8-Tetrahydrofolate  (cytosol)
   Genes: 1125650.3.4480.peg

17. 5 methyltetrahydropteroyltriglutamate homocysteine S methyltransferase (MTHPTGHM), EC 2.1.1.14
   5 Methyltetrahydropteroyltri L glutamate + L-homocysteine -> L-methionine + Tetrahydropteroyltri L glutamate  (cytosol)
   Genes: 1125650.3.4327_18.peg

18. O-succinylhomoserine lyase (elimination), reversible (SHSL4r), EC 4.2.99.9
   Water + O-Succinyl-L-homoserine <-> 2-Oxobutanoate + proton + Ammonium + Succinate  (cytosol)
   Genes: ECP02994833_RS02480

19. RE3009C
   Phosphoadenosine phosphosulfate + Reduced thioredoxin -> 2 proton + adenosine 3,5-bismonophosphate(4-) + Sulfite + Oxidized thioredoxin  (cytosol)
   Genes: ECP02994833_RS08330 and unknown gene

20. Serine acetyltransferase (EC 2.3.1.30) (SERATi)
   Acetyl-CoA + L-serine -> O-Acetyl-L-serine + Coenzyme A  (cytosol)
   Genes: 1125650.3.4100_1.peg

21. 2-keto-4-methylthiobutyrate transamination (UNK3), EC 2.6.1.5, 2.6.1.57
   2-keto-4-methylthiobutyrate + L-glutamate -> 2-Oxoglutarate + L-methionine  (cytosol)
   Genes: ECP02994833_RS19180

22. L-Serine Ammonia-Lyase Ec:4.3.1.17 (r0060)
   L-serine -> Ammonium + Pyruvate  (cytosol)
   Genes: (ECP02994833_RS06475 or ECP02994833_RS08150 or ECP02994833_RS13320) and (ECP02994833_RS06475 or ECP02994833_RS08150 or ECP02994833_RS13320)

Genes: ECP02994833_RS03010, ECP02994833_RS21250, ECP02994833_RS06965, 1125650.3.2822_5.peg, 1125650.3.2829_5.peg, ECP02994833_RS10070, 1125650.3.3493_18.peg, 1125650.3.576.peg, ECP02994833_RS20590, 1125650.3.4474.peg, ECP02994833_RS07405, 1125650.3.4441.peg, 1125650.3.4480.peg, ECP02994833_RS00835, 1125650.3.4327_18.peg, ECP02994833_RS08330, ECP02994833_RS08725, 1125650.3.4100_1.peg, ECP02994833_RS02480, ECP02994833_RS19180, ECP02994833_RS06475, ECP02994833_RS08150, ECP02994833_RS13320